ABC transporters - Streptococcus agalactiae 138P
KEGG pathway sagp02010
Organism: Streptococcus agalactiae 138P (Prokaryotes > Bacteria > Bacilli > Streptococcus)
The steps and any description are KEGG's general ones. This genome's genes are matched to them by orthology.
Class: Environmental Information Processing > Membrane transport

The ATP-binding cassette (ABC) transporters form one of the largest known protein families, and are widespread in bacteria, archaea, and eukaryotes. They couple ATP hydrolysis to active transport of a wide variety of substrates such as ions, sugars, lipids, sterols, peptides, proteins, and drugs. The structure of a prokaryotic ABC transporter usually consists of three components; typically two integral membrane proteins each having six transmembrane segments, two peripheral proteins that bind and hydrolyze ATP, and a periplasmic (or lipoprotein) substrate-binding protein. Many of the genes for the three components form operons as in fact observed in many bacterial and archaeal genomes. On the other hand, in a typical eukaryotic ABC transporter, the membrane spanning protein and the ATP-binding protein are fused, forming a multi-domain protein with the membrane-spanning domain (MSD) and the nucleotide-binding domain (NBD).

Interactions and regulation (reference wiring, genes placed by orthology)
* Orthophosphate is linked to the complex of V193_04575 [pstB]/V193_04580 [pstB] + V193_04585 [pstA]/V193_08630 [pstA] + V193_04590 [pstC]/V193_08635 [pstC] + V193_04595 [pstS]/V193_08640 [pstS] (relation type not given).
* L-Glutamine is linked to the complex of V193_06555 [glnQ] + V193_06550 [glnH] (relation type not given).
* L-Aspartate/L-Glutamate/L-Glutamine is linked to the complex of V193_03350 [peb1B]/V193_03355 [peb1B] + V193_03365 [peb1C] (relation type not given).
* Hemine is linked to the complex of V193_01670 [hrtA] + V193_01665 [hrtB] (relation type not given).
* Spermidine/Putrescine is linked to the complex of V193_05150 [potA] + V193_05145 [potB] + V193_05140 [potC] + V193_05135 [potD] (relation type not given).
* Fe3+ is linked to V193_08525 [afuA] (relation type not given).
* L-Cystine is linked to the complex of V193_00370 [tcyC] + V193_00365 [tcyB]/V193_07180 [tcyB] + V193_00360 [tcyA]/V193_07185 [tcyA]/V193_07340 [tcyA] (relation type not given).
* L-Arginine/L-Lysine/L-Histidine is linked to the complex of V193_06375 [artP] + V193_02745 [artQ] + glnQ (relation type not given).
* Maltose/Maltodextrin is linked to V193_08425 [msmX] (relation type not given).
* Betaine/Choline/L-Proline is linked to the complex of V193_08080 [proV] + V193_08075 [proW] (relation type not given).
* Betaine/Choline/L-Proline is linked to the complex of V193_02215 [opuA]/V193_09125 [opuA] + V193_02200 [opuBD]/V193_02210 [opuBD]/V193_09130 [opuC] + V193_02205 [opuC]/V193_09130 [opuC] (relation type not given).
* Galactose oligosaccharide/Cyclomaltodextrin/Maltodextrin is linked to the complex of V193_08425 [msmX] + V193_06430 [ganQ] + V193_06420 [cycB] (relation type not given).
* L-Lysine is linked to the complex of V193_01735 [lysY] + V193_01740 [lysX1] (relation type not given).
* L-Valine/L-Leucine/L-Isoleucine is linked to the complex of V193_07020 [livF] + V193_07025 [livG] + V193_07035 [livH] + V193_07040 [livK] (relation type not given).
* Bacitracin is linked to the complex of V193_04505 [braD] + V193_04510 [braE] (relation type not given).
* Melibiose/Raffinose/Isomaltotriose is linked to V193_08425 [msmX] (relation type not given).
* Mannitol/D-Sorbitol is linked to V193_08425 [msmX] (relation type not given).
* D-Methionine is linked to the complex of V193_03650 [metN]/V193_07325 [metN] + V193_03655 [metI]/V193_07320 [metI] + V193_03660 [metQ]/V193_04490 [metQ]/V193_07335 [metQ] (relation type not given).
* Sucrose/Maltose/alpha,alpha-Trehalose is linked to V193_08425 [msmX] (relation type not given).
* Oligopeptide is linked to the complex of V193_01820 [oppF] + V193_01815 [oppD] + V193_01810 [oppC] + V193_01805 [oppB] + V193_01800 [oppA] (relation type not given).
* Nickel(2+) is linked to the complex of V193_06760 [nikE] + V193_06765 [nikD] + V193_06770 [nikC] + V193_06780 [nikA] (relation type not given).
* Cellobiose is linked to V193_08425 [msmX] (relation type not given).
* alpha-1,5-L-Arabinobiose/alpha-1,5-L-Arabinotriose/alpha-1,5-L-Arabinotetraose is linked to V193_08425 [msmX] (relation type not given).
* Chitobiose is linked to V193_08425 [msmX] (relation type not given).
* D-Glucose/D-Mannose is linked to V193_08425 [msmX] (relation type not given).
* Adenosine/Inosine/Uridine is linked to the complex of V193_00930 [bmpA] + V193_04430 [nupC] + V193_04425 [nupB] (relation type not given).
* Zinc cation is linked to the complex of V193_01855 [znuC] + V193_01860 [znuB] + V193_02960 [znuA]/V193_08485 [znuA] (relation type not given).
* Fe2+/Fe3+/Copper is linked to the complex of V193_06830 [mtsB] + V193_06825 [mtsC] + V193_06835 [mtsA] (relation type not given).
* AI-2/D-Ribose/D-Xylose is linked to the complex of V193_01645 [rbsA] + rbsC + V193_01635 [rbsB] (relation type not given).
* Biotin is linked to V193_00895 [bioY]/V193_02610 [bioY] (relation type not given).
* Biotin is linked to the complex of V193_03975 [ecfT]/V193_07290 [ecfT]/V193_09225 [ecfT] + cbiO + V193_00895 [bioY]/V193_02610 [bioY] (relation type not given).

Genes
* V193_00360: amino acid ABC transporter substrate-binding protein [K02424]
* V193_00365: amino acid ABC transporter permease [K10009]
* V193_00370: amino acid ABC transporter ATP-binding protein [K10010; EC 7.4.2.1]
* V193_00895: biotin biosynthesis protein BioY [K03523]
* V193_00930: membrane protein [K07335]
* V193_01635: D-ribose transporter subunit RbsB [K10439]
* rbsC (V193_01640): ribose ABC transporter permease [K10440]
* V193_01645: D-ribose transporter ATP-binding protein [K10441; EC 7.5.2.7]
* V193_01650: ribose pyranase [K06726; EC 5.4.99.62]
* V193_01665: permease [K09813]
* V193_01670: hemin ABC transporter ATP-binding protein [K09814; EC 7.6.2.-]
* V193_01735: ABC transporter [K17076]
* V193_01740: glutamine ABC transporter substrate-binding protein [K17073, K17074]
* V193_01800: ABC transporter substrate-binding protein [K15580]
* V193_01805: peptide ABC transporter permease [K15581]
* V193_01810: peptide ABC transporter permease [K15582]
* V193_01815: peptide ABC transporter ATP-binding protein [K15583]
* V193_01820: peptide ABC transporter substrate-binding protein [K10823]
* V193_01855: zinc ABC transporter ATP-binding protein [K09817; EC 7.2.2.20]
* V193_01860: zinc ABC transporter permease [K09816]
* V193_02200: amino acid ABC transporter permease [K05846]
* V193_02205: glycine/betaine ABC transporter substrate-binding protein [K05845]
* V193_02210: choline ABC transporter permease [K05846]
* V193_02215: glycine/betaine ABC transporter ATP-binding protein [K05847; EC 7.6.2.9]
* V193_02595: multidrug ABC transporter ATP-binding protein [K18889]
* V193_02600: multidrug ABC transporter ATP-binding protein [K18890]
* V193_02610: biotin biosynthesis protein BioY [K03523]
* V193_02745: glutamine ABC transporter permease [K17077]
* glnQ (V193_02750): glutamine ABC transporter ATP-binding protein [K23060; EC 7.4.2.1]
* V193_02885: cell division protein FtsE [K09812]
* V193_02890: cell division protein FtsX [K09811]
* V193_02960: zinc-binding protein AdcA [K09815]
* V193_03350: glutamine ABC transporter permease [K10040]
* V193_03355: glutamine ABC transporter permease [K10040]
* V193_03365: ABC transporter [K10041; EC 7.4.2.1]
* V193_03650: ABC transporter ATP-binding protein [K02071]
* V193_03655: ABC transporter permease [K02072]
* V193_03660: membrane protein [K02073]
* V193_03975: ABC transporter [K16785]
* V193_04425: branched-chain amino acid ABC transporter permease [K23535]
* V193_04430: sugar ABC transporter permease [K23536]
* V193_04490: O-sialoglycoprotein endopeptidase [K02073]
* V193_04505: bacteriocin ABC transporter ATP-binding protein [K19083]
* V193_04510: ABC transporter permease [K19084]
* V193_04575: phosphate ABC transporter ATP-binding protein [K02036; EC 7.3.2.1]
* V193_04580: phosphate ABC transporter ATP-binding protein [K02036; EC 7.3.2.1]
* V193_04585: phosphate ABC transporter permease [K02038]
* V193_04590: phosphate ABC transporter permease [K02037]
* V193_04595: phosphate-binding protein [K02040]
* V193_05135: spermidine/putrescine ABC transporter substrate-binding protein [K11069]
* V193_05140: spermidine/purescine ABC transporter permease [K11070]
* V193_05145: spermidine/putrescine ABC transporter permease [K11071]
* V193_05150: spermidine/putrescine ABC transporter ATP-binding protein [K11072; EC 7.6.2.11]
* V193_05905: multidrug ABC transporter ATPase [K18888]
* V193_05910: multidrug ABC transporter ATP-binding protein [K18887]
* V193_06375: amino acid ABC transporter substrate-binding protein [K23059]
* V193_06420: sugar ABC transporter substrate-binding protein [K15770]
* V193_06430: sugar ABC transporter permease [K15772]
* V193_06550: amino acid ABC transporter permease [K10036, K10037]
* V193_06555: peptide ABC transporter ATP-binding protein [K10038; EC 7.4.2.1]
* V193_06760: peptide ABC transporter ATP-binding protein [K10824; EC 7.2.2.11]
* V193_06765: peptide ABC transporter ATP-binding protein [K15587; EC 7.2.2.11]
* V193_06770: peptide ABC transporter permease [K15586]
* V193_06780: nickel ABC transporter substrate-binding protein [K15584]
* V193_06825: manganese ABC transporter substrate-binding protein [K11705]
* V193_06830: manganese ABC transporter ATP-binding protein [K11706]
* V193_06835: manganese ABC transporter substrate-binding protein [K11704]
* V193_07020: amino acid ABC transporter ATPase [K01996]
* V193_07025: branched-chain amino acid ABC transporter ATP-binding protein [K01995]
* V193_07035: ABC transporter permease [K01997]
* V193_07040: branched-chain amino acid ABC transporter substrate-binding protein [K01999]
* V193_07180: amino acid ABC transporter permease [K10009]
* V193_07185: ABC transporter substrate-binding protein [K02424]
* V193_07290: cobalt ABC transporter permease [K16785]
* V193_07320: methionine ABC transporter permease [K02072]
* V193_07325: methionine ABC transporter ATP-binding protein [K02071]
* V193_07335: O-sialoglycoprotein endopeptidase [K02073]
* V193_07340: amino acid ABC transporter substrate-binding protein [K02424]
* V193_07785: cysteine ABC transporter ATP-binding protein [K16012]
* V193_07790: cysteine ABC transporter ATP-binding protein [K16013]
* V193_08075: glycine/betaine ABC transporter permease [K02001, K02002]
* V193_08080: glycine/betaine ABC transporter ATP-binding protein [K02000; EC 7.6.2.9]
* V193_08425: sugar ABC transporter ATP-binding protein [K10112; EC 7.5.2.-]
* V193_08485: adhesion protein [K09815]
* V193_08525: iron ABC transporter substrate-binding protein [K02012]
* V193_08630: phosphate ABC transporter permease [K02038]
* V193_08635: phosphate ABC transporter permease [K02037]
* V193_08640: phosphate ABC transporter substrate-binding protein [K02040]
* V193_09125: glycine/betaine ABC transporter ATP-binding protein [K05847; EC 7.6.2.9]
* V193_09130: glycine/betaine ABC transporter permease [K05845, K05846]
* V193_09225: cobalt ABC transporter permease [K16785]
* cbiO (V193_09230): cobalt transporter ATP-binding subunit [K16787; EC 7.-.-.-]
* cbiO (V193_09235): cobalt transporter ATP-binding subunit [K16786; EC 7.-.-.-]

Compounds on the reference map, across all species
Orthophosphate; L-Glutamate; D-Glucose; Heme; Manganese; Glycine; Zinc cation; L-Alanine; L-Lysine; L-Aspartate; Glutathione; Sulfate; L-Arginine; L-Glutamine; L-Serine; Copper; L-Ornithine; L-Phenylalanine; Urea; Nitrite; Sucrose; sn-Glycerol 3-phosphate; D-Fructose; Oligopeptide; Dipeptide; Choline; Glycerol; Biotin; D-Ribose; L-Leucine; Putrescine; L-Histidine; myo-Inositol; N-Acetyl-D-glucosamine; L-Proline; L-Amino acid; D-Mannose; Cobalt ion; D-Xylose; L-Valine; Cellobiose; L-Threonine; Maltose; Adenosine; Lactose; Nitrate; Taurine; Riboflavin; L-Arabinose; HCO3-; Nickel; Inosine; Uridine; Spermidine; Thiosulfate; Deoxyguanosine; D-Galacturonate; Lipopolysaccharide; Thiamine; Xylitol; Guanosine; Mannitol; L-Isoleucine; 5-Aminolevulinate; Pectate; Cytidine; Carnitine; L-Cystine; Raffinose; Erythritol; Deoxyuridine; Deoxyadenosine; Betaine; D-Sorbitol; D-Methionine; Phospholipid; Deoxycytidine; Choline sulfate; Cyclomaltodextrin; alpha,alpha-Trehalose; Orthophosphoric monoester; Hydroxyproline; Inositol 1-phosphate; 4-Trimethylammoniobutanoate; 4-Amino-5-hydroxymethyl-2-methylpyrimidine; Sodium cation; Cyanate; D-Allose; Phthalate; Xylobiose; Bacitracin; Chitobiose; Nopaline; D-Rhamnose; Xanthosine; Lipoprotein; Maltotriose; Maltodextrin; Oleandomycin; Isomaltotriose; Digalacturonate; 2-Aminoethylphosphonate; Galactose oligosaccharide; Methyl beta-D-galactoside; (E)-4-(Trimethylammonio)but-2-enoate; Octopine; Ciprofloxacin; Melibiose; Deoxyinosine; Vitamin B12; Fe(III)hydroxamate; Fe(III)dicitrate; Fe-enterobactin; Molybdate; Norfloxacin; Capsular polysaccharide; Lipo-oligosaccharide; Teichoic acid; Hemine; Sparfloxacin; Moxifloxacin; Polymyxin B; Colistin sulfate; Fe2+; Fe3+; Alkanesulfonate; Coelichelin; AI-2; Mannopine; Nickel(2+); N-Formyl-4-amino-5-aminomethyl-2-methylpyrimidine; alpha-1,5-L-Arabinobiose; alpha-1,5-L-Arabinotriose; alpha-1,5-L-Arabinotetraose; Aldotetraouronic acid; Tungstate; D-Galactofuranose; S-Methyl-L-cysteine; Maltotetraose
